Path2Models BMID000000140220: Starch and sucrose metabolism
Organism: Chromobacterium violaceum (strain ATCC 12472 / DSM 30191 / JCM 1249 / NBRC 12614 / NCIMB 9131 / NCTC 9757)
15 reactions and 25 genes.
The model assigns no subsystems; reactions are grouped by the KEGG pathway of their KEGG reaction, so a group may be only a fragment of its pathway. Arrows are two-way because the pipeline did not curate directions.

1. alpha-D-Glucose 6-phosphate ketol-isomerase (MNXR35757_i), EC 5.3.1.9
   beta-D-fructofuranose 6-phosphate(2-) <-> alpha-D-glucose 6-phosphate(2-)  (intracellular)
   Genes: pgi or pgi or MetaCyc_GHUD_149_MONOMER or MetaCyc_GHUD_2425_MONOMER
   KEGG R02740

2. alpha-D-Glucose 1-phosphate 1,6-phosphomutase (MNXR34277_i), EC 5.4.2.10, 5.4.2.2, 5.4.2.5, 5.4.2.6, 5.4.2.8
   alpha-D-glucose 6-phosphate(2-) <-> alpha-D-glucose 1-phosphate(2-)  (intracellular)
   Genes: CV_RS10630 or MetaCyc_GHUD_2227_MONOMER or MetaCyc_GHUD_3891_MONOMER
   KEGG R00959

3. UTP:alpha-D-glucose-1-phosphate uridylyltransferase (MNXR37123_i), EC 2.7.7.9
   H(+) + diphosphate(3-) + UDP-D-glucose(2-) <-> H(+) + UTP (3-) + alpha-D-glucose 1-phosphate(2-)  (intracellular)
   Genes: galU or MetaCyc_GHUD_3997_MONOMER
   KEGG R00289

4. CTP:alpha-D-glucose-1-phosphate cytidylyltransferase (MNXR33817_i), EC 2.7.7.33
   H(+) + diphosphate(3-) + CDP-D-glucose(2-) <-> H(+) + CTP(3-) + alpha-D-glucose 1-phosphate(2-)  (intracellular)
   Genes: rfbF or MetaCyc_GHUD_3989_MONOMER
   KEGG R00956

5. ATP:alpha-D-glucose 6-phosphotransferase (MNXR14890_i), EC 2.7.1.1, 2.7.1.2
   H(+) + alpha-D-glucose 6-phosphate(2-) + ADP <-> ATP + alpha-D-glucose  (intracellular)
   Genes: CV_RS00655
   KEGG R01786

6. 1,4-alpha-D-Glucan glucohydrolase (MNXR14893_i), EC 3.2.1.10, 3.2.1.3
   starch + H2O <-> starch + alpha-D-glucose  (intracellular)
   Genes: CV_RS17205
   KEGG R01790, R01791

7. alpha-D-Glucose 6-phosphate phosphohydrolase (MNXR14892_i), EC 3.1.3.9
   H2O + alpha-D-glucose 6-phosphate(2-) <-> phosphate + alpha-D-glucose  (intracellular)
   Genes: CV_RS00655
   KEGG R01788

8. ATP:D-fructose 6-phosphotransferase (MNXR35952_i), EC 2.7.1.1, 2.7.1.4
   H(+) + ADP + beta-D-fructofuranose 6-phosphate(2-) <-> beta-D-fructofuranose + ATP  (intracellular)
   Genes: CV_RS06955
   KEGG R00760, R00867

9. UDP-glucuronate 4-epimerase (MNXR5459_i), EC 5.1.3.6
   UDP-alpha-D-galacturonate <-> UDP-alpha-D-glucuronate(3-)  (intracellular)
   Genes: CV_RS04015
   KEGG R01385

10. UDP-glucose:NAD+ 6-oxidoreductase (MNXR24865_i), EC 1.1.1.22
   H2O + UDP-D-glucose(2-) + 2 NAD(+) <-> 3 H(+) + 2 NADH(2-) + UDP-alpha-D-glucuronate(3-)  (intracellular)
   Genes: CV_RS14905 or MetaCyc_GHUD_3105_MONOMER or MetaCyc_GHUD_4238_MONOMER
   KEGG R00286

11. alpha,alpha-Trehalose-6-phosphate phosphoglucohydrolase (MNXR55962_i), EC 3.2.1.122, 3.2.1.93
   H2O + alpha,alpha-trehalose 6-phosphate(2-) <-> D-glucopyranose + beta-D-glucose 6-phosphate(2-)  (intracellular)
   Genes: treC
   KEGG R00837, R06113

12. beta-D-Glucose 1-phosphate 1,6-phosphomutase (MNXR6562_i), EC 5.4.2.6
   beta-D-glucose 1-phosphate(2-) <-> beta-D-glucose 6-phosphate(2-)  (intracellular)
   Genes: CV_RS06810 or CV_RS06825 or MetaCyc_GHUD_1435_MONOMER or MetaCyc_GHUD_1438_MONOMER
   KEGG R02728

13. R02780 (MNXR15148_i), EC 2.7.1.69
   2 H(+) + alpha,alpha-trehalose 6-phosphate(2-) + Protein histidine <-> alpha,alpha-trehalose + Protein N(pi)-phospho-L-histidine  (intracellular)
   Genes: treP
   KEGG R02780, R06229

14. 1,4-(1,3;1,4)-beta-D-Glucan 4-glucanohydrolase (MNXR35779_i), EC 3.2.1.4, 3.2.1.91
   H2O + Cellulose <-> cellobiose + Cellulose  (intracellular)
   Genes: bcsZ
   KEGG R02886

15. UDP-glucose:glycogen 4-alpha-D-glucosyltransferase (MNXR59419_i), EC 2.4.1.12
   UDP + Cellulose <-> UDP-D-glucose(2-) + Cellulose  (intracellular)
   Genes: bcsA
   KEGG R02889, R06023